One subsystem of BiGGr 562_33453, a genome-scale metabolic model of Escherichia coli (genome 562.33453): 5 reactions and 4 genes.
The model file names no subsystems; reactions are grouped by the subsystem or pathway that their identifiers have in BiGG, VMH, KEGG or MetaCyc, so a group may be only a fragment of its pathway.

1. glycerate kinase, EC 2.7.1.31
   ATP(4-) + D-glycerate -> 3-phosphonato-D-glycerate(3-) + ADP(3-) + hydron  (cytosol)
   Genes: JLAILGFM_03321

2. glyoxalate carboligase, EC 4.1.1.47
   2 glyoxylate + hydron -> 2-hydroxy-3-oxopropanoate + CO2  (cytosol)
   Genes: JLAILGFM_03327

3. Glycolate dehydrogenase (NAD), EC 1.1.1.26, 1.1.1.29, 1.1.1.79
   glyoxylate + hydron + NADH(2-) -> glycolate + NAD(1-)  (cytosol)
   Genes: JLAILGFM_00154 or JLAILGFM_02866

4. Glycolate dehydrogenase (NADP), EC 1.1.1.79
   glyoxylate + hydron + NADPH(4-) -> glycolate + NADP(3-)  (cytosol)
   Genes: JLAILGFM_02866 or JLAILGFM_00154

5. Dehydroglycine Hydratase
   dehydroglycinate + H2O + hydron -> glyoxylate + ammonium  (cytosol)
   Genes: none (spontaneous)

Genes: JLAILGFM_03327, JLAILGFM_00154, JLAILGFM_02866, JLAILGFM_03321

Subsystem: Glyoxylate Metabolism